Threonine and Lysine Metabolism in an organism or community that the file does not name
Subsystem of SRR9220731.asm1 (Gibbons-Lab/2021_microbiome_course_data), a genome-scale metabolic model of an organism or community that the file does not name. It holds 16 reactions and 20 genes.
The model file names no subsystems; reactions are grouped by the subsystem or pathway that their identifiers have in BiGG, VMH, KEGG or MetaCyc, so a group may be only a fragment of its pathway.

- L-Aspartate + ATP ⇌ 4-Phospho-L-aspartate + ADP in the cytosol. Aspartate kinase (EC 2.7.2.4), encoded by k141_26_32 or k141_40_48.
- L-Aspartate 4-semialdehyde + NADP+ + Phosphate ⇌ 4-Phospho-L-aspartate + H+ + NADPH in the cytosol. Aspartate-semialdehyde dehydrogenase (EC 1.2.1.11), encoded by k141_40_50.
- L-Allo-threonine + NADP+ ⇌ L-2-Amino-3-oxobutanoate + H+ + NADPH in the cytosol. L-allo-threonine dehydrogenase (EC 1.1.1.381), no gene assigned.
- L-Homoserine + NADP+ ⇌ L-Aspartate 4-semialdehyde + H+ + NADPH in the cytosol. Homoserine dehydrogenase (NADPH) (EC 1.1.1.3), encoded by k141_35_33 or k141_40_48.
- L-Aspartate 4-semialdehyde + Pyruvate → 2,3-Dihydrodipicolinate + 2 H2O + H+ in the cytosol. Dihydrodipicolinate synthase, encoded by k141_26_51.
- 2,3-Dihydrodipicolinate + H+ + NADPH → NADP+ + 2,3,4,5-Tetrahydrodipicolinate in the cytosol. Dihydrodipicolinate reductase (NADPH) (EC 1.3.1.26), encoded by k141_26_50.
- H2O + Succinyl-CoA + 2,3,4,5-Tetrahydrodipicolinate → CoA + N-Succinyl-2-L-amino-6-oxoheptanedioate in the cytosol. Tetrahydrodipicolinate succinylase (EC 2.3.1.117), encoded by k141_55_62 or k141_64_87.
- 2-Oxoglutarate + N-Succinyl-LL-2,6-diaminoheptanedioate ⇌ L-Glutamate + N-Succinyl-2-L-amino-6-oxoheptanedioate in the cytosol. Succinyldiaminopimelate transaminase (EC 2.6.1.17), encoded by k141_47_5 or k141_49_21 or k141_58_51 or k141_64_68.
- ATP + L-Homoserine → ADP + H+ + O-Phospho-L-homoserine in the cytosol. Homoserine kinase (EC 2.7.1.39), encoded by k141_35_34.
- H2O + O-Phospho-L-homoserine → Phosphate + L-Threonine in the cytosol. Threonine synthase (EC 4.2.3.1), encoded by k141_64_38.
- L-Threonine → Acetaldehyde + Glycine in the cytosol. Threonine aldolase (EC 4.1.2.48, 4.1.2.5), encoded by k141_64_108 or k141_64_37.
- H2O + N-Succinyl-LL-2,6-diaminoheptanedioate → LL-2,6-Diaminoheptanedioate + Succinate in the cytosol. Succinyl-diaminopimelate desuccinylase (EC 3.5.1.18), encoded by k141_35_42.
- LL-2,6-Diaminoheptanedioate ⇌ Meso-2,6-Diaminoheptanedioate in the cytosol. Diaminopimelate epimerase (EC 5.1.1.7), encoded by k141_44_43.
- Meso-2,6-Diaminoheptanedioate + H+ → CO2 + L-Lysine in the cytosol. Diaminopimelate decarboxylase (EC 4.1.1.20), encoded by k141_35_32.
- H+ + L-Lysine → 1,5-Diaminopentane + CO2 in the cytosol. Lysine decarboxylase (EC 4.1.1.18), encoded by k141_36_25.
- L-Allo-threonine → Acetaldehyde + Glycine in the cytosol. L-allo-Threonine Aldolase, encoded by k141_64_37.

Genes: k141_40_50, k141_26_32, k141_40_48, k141_35_32, k141_44_43, k141_26_50, k141_26_51, k141_35_33, k141_35_34, k141_36_25, k141_35_42, k141_47_5, k141_49_21, k141_58_51, k141_64_68, k141_55_62, k141_64_87, k141_64_108, k141_64_37, k141_64_38